Toluene degradation in Porphyromonas gingivalis AJW4
Subsystem of 1403336.3 (emmamglass/Bacterial_Pathogens_GENRE_Database), a genome-scale metabolic model of Porphyromonas gingivalis AJW4. It holds 4 reactions and 2 genes.
The model file names no subsystems; reactions are grouped by the subsystem or pathway that their identifiers have in BiGG, VMH, KEGG or MetaCyc, so a group may be only a fragment of its pathway.
Gene identifiers with a prefix, such as thc:TCCBUS3UF1_17280, appear to be sequence matches in KEGG and can belong to other species.

reaction | equation | compartment | EC | gene rule | PMID
rxn16084_c: Dienelactone Hydrolase | 2-Chloro-5-methyl-cis-dienelactone + H2O <=> 2-Chloro-5-methylmaleylacetate + H+ | cytosol | 3.1.1.45 | thc:TCCBUS3UF1_17280 | -
rxn16082_c: Dienelactone Hydrolase | 3-Chloro-2-methylmaleylacetate + H+ => 3-Chloro-2-methyldienelactone + H2O | cytosol | 3.1.1.45 | thc:TCCBUS3UF1_17280 | -
rxn02540_c: Toluene,NADPH:oxogen oxidoreductase (2-hydroxylating) | Toluol + NADPH + O2 + H+ => o-Cresol + H2O + NADP | cytosol | 1.14.13.7 | agu:AS4_16410 | -
rxn02577_c: o-Cresol,NADPH:oxogen oxidoreductase (2-hydroxylating) | NADPH + O2 + H+ + o-Cresol => 3-Methylcatechol + H2O + NADP | cytosol | 1.14.13.7 | agu:AS4_16410 | -